OptFlux repository model iJR904: Citric Acid Cycle
Organism: Escherichia coli str. K-12 substr. MG1655
13 reactions and 25 genes.

1. aconitase (ACONT), EC 4.2.1.3
   Citrate <-> Isocitrate  (cytosol)
   Genes: (acnA [b1276]) or (acnB [b0118])

2. isocitrate dehydrogenase (NADP) (ICDHyr), EC 1.1.1.42
   Isocitrate + Nicotinamide adenine dinucleotide phosphate <-> 2-Oxoglutarate + CO2 + Nicotinamide adenine dinucleotide phosphate - reduced  (cytosol)
   Genes: icd [b1136]

3. _2-Oxoglutarate dehydrogenase (AKGDH), EC 1.2.1.52, 1.2.4.2, 1.8.1.4
   2-Oxoglutarate + Coenzyme A + Nicotinamide adenine dinucleotide -> CO2 + Nicotinamide adenine dinucleotide - reduced + Succinyl-CoA  (cytosol)
   Genes: (sucB [b0727]) and (lpd [b0116]) and (sucA [b0726])

4. succinyl-CoA synthetase (ADP-forming) (SUCOAS), EC 6.2.1.5
   ATP + Coenzyme A + Succinate <-> ADP + Phosphate + Succinyl-CoA  (cytosol)
   Genes: sucC [b0728] and sucD [b0729]

5. Citrate lyase (CITL), EC 4.1.3.6
   Citrate -> Acetate + Oxaloacetate  (cytosol)
   Genes: citF [b0615] and citE [b0616] and citD [b0617]

6. citrate synthase (CS), EC 2.3.3.1, 2.3.3.16, 2.3.3.3
   Acetyl-CoA + H2O + Oxaloacetate -> Citrate + Coenzyme A + H+  (cytosol)
   Genes: gltA [b0720]

7. malate dehydrogenase (MDH), EC 1.1.1.37
   L-Malate + Nicotinamide adenine dinucleotide <-> H+ + Nicotinamide adenine dinucleotide - reduced + Oxaloacetate  (cytosol)
   Genes: mdh [b3236]

8. fumarate reductase (FRD2), EC 1.3.99.1
   Fumarate + Menaquinol 8 -> Menaquinone 8 + Succinate  (cytosol)
   Genes: frdD [b4151] and frdA [b4154] and frdB [b4153] and frdC [b4152]

9. Malate dehydrogenase (menaquinone 8 as acceptor) (MDH3), EC 1.1.99.16
   L-Malate + Menaquinone 8 -> Menaquinol 8 + Oxaloacetate  (cytosol)
   Genes: mqo [b2210]

10. succinate dehydrogenase (SUCD1i), EC 1.3.99.1
   Flavin adenine dinucleotide oxidized + Succinate -> Flavin adenine dinucleotide reduced + Fumarate  (cytosol)
   Genes: sdhD [b0722] and sdhC [b0721] and sdhA [b0723] and sdhB [b0724]

11. fumarate reductase (FRD3), EC 1.3.99.1
   2-Demethylmenaquinol 8 + Fumarate -> 2-Demethylmenaquinone 8 + Succinate  (cytosol)
   Genes: frdD [b4151] and frdA [b4154] and frdB [b4153] and frdC [b4152]

12. fumarase (FUM), EC 4.2.1.2
   Fumarate + H2O <-> L-Malate  (cytosol)
   Genes: (fumA [b1612]) or (fumC [b1611]) or (fumB [b4122])

13. Malate dehydrogenase (ubiquinone 8 as acceptor) (MDH2), EC 1.1.99.16
   L-Malate + Ubiquinone-8 -> Oxaloacetate + Ubiquinol-8  (cytosol)
   Genes: mqo [b2210]

Genes: acnA, acnB, sucB, lpd, sucA, citF, citE, citD, gltA, frdD, frdA, frdB, frdC, fumA, fumC, fumB, icd, mdh, mqo, sdhD, sdhC, sdhA, sdhB, sucC, sucD